Model Exported from COBRA Toolbox (emilpaulitz/PCM): MetaCyc:D-galactose detoxification
Organism: Arabidopsis thaliana
3 reactions and 6 genes.

- UDP-Glucose <=> UDP-alpha-D-galactose in the chloroplast. UDPG epimerase (EC 5.1.3.2), no gene assigned.
- Uridine triphosphate + alpha-D-Galactose 1-phosphate <=> Diphosphate, Pyrophosphate + UDP-alpha-D-galactose + H+, proton in the chloroplast. UTP:alpha-D-galactose-1-phosphate uridylyltransferase (EC 2.7.7.10, 2.7.7.64), encoded by Potri.002G077400 or Potri.005G183200 or Potri.019G034400 or Potri.006G233200. Evidence and GPR from Uniprot or BRENDA
- Adenosine 5-triphosphate + H+, proton + alpha-D-Galactose <=> Adenosine 5-diphosphate + alpha-D-Galactose 1-phosphate in the chloroplast. ATP:alpha-D-galactose 1-phosphotransferase (EC 2.7.1.6), encoded by Potri.008G102800 or Potri.010G148100. Evidence and GPR from Uniprot or BRENDA

Genes: Potri.008G102800, Potri.010G148100, Potri.002G077400, Potri.005G183200, Potri.019G034400, Potri.006G233200